A KEGG organism pathway
Organism: Listeria monocytogenes La111 (serotype 1/2a) (Prokaryotes > Bacteria > Bacilli > Listeria)
Projected from a reference pathway through KEGG orthologs, so not all of it need apply to this organism.

Reactions
- 1-Hydroxymethylnaphthalene => 1-Naphthaldehyde. 1-Hydroxymethylnaphthalene + NAD+ <=> 1-Naphthaldehyde + NADH + H+ (R06917, EC 1.1.1.1). Catalysed by acetaldehyde dehydrogenase / alcohol dehydrogenase: BN418_1925.
- (2-Naphthyl)methanol => 2-Naphthaldehyde. (2-Naphthyl)methanol + NAD+ <=> 2-Naphthaldehyde + NADH + H+ (R06927, EC 1.1.1.1). Catalysed by acetaldehyde dehydrogenase / alcohol dehydrogenase: BN418_1925.

Name of this pathway: Naphthalene degradation - Listeria monocytogenes La111 (serotype 1/2a)
KEGG pathway lmoe00626
Class: Metabolism > Xenobiotics biodegradation and metabolism
